1311.983 (emmamglass/PATHGENN): Purine metabolism
Organism: Streptococcus agalactiae
81 reactions and 75 genes.
The model file names no subsystems; reactions are grouped by the subsystem or pathway that their identifiers have in BiGG, VMH, KEGG or MetaCyc, so a group may be only a fragment of its pathway.
The model names genes by KEGG entries, such as kgy:EHF36_08190. These are probably homologs, not this organism's own genes.

reaction | equation | compartment | EC | gene rule | PMID
Urate,Nadh:Oxygen Oxidoreductase (5-Hydroxyisourate Forming) | O2 + Urate + NADH + H+ -> 5-Hydroxyisourate + H2O + NAD | cytosol | 1.14.13.113 | kgy:EHF36_08190 | -
2'-Deoxyguanosine 5'-diphosphate:oxidized-thioredoxin | GDP + trdrd <-> dGDP + H2O + trdox | cytosol | 1.17.4.1 | sag:SAG0418 or abi:Aboo_1160 or sag:SAG0819 or sage:EN72_02505 or sagm:BSA_9060 or jpo:G7058_09485 | -
Dgdp Phosphotransferase | ATP + dGDP <-> ADP + dGTP | cytosol | 2.7.4.6 | sag:SAG0905 | -
2'-Deoxyguanosine 5'-triphosphate diphosphohydrolase | dGTP + H2O -> dGMP + PPi + 2 H+ | cytosol | 3.6.1.-, 3.6.1.19 | ntr:B0W44_04475 or sag:SAG1599 | -
2'-Deoxyguanosine 5'-monophosphate phosphohydrolase | H2O + dGMP -> Phosphate + Deoxyguanosine | cytosol | 3.1.3.5 | sagm:BSA_14120 or bih:BIP78_1623 or paee:R70331_06225 or llm:llmg_0192 | -
Dgmp Phosphotransferase | ATP + H+ + dGMP <-> ADP + dGDP | cytosol | 2.7.4.12, 2.7.4.8 | sag:SAG0313 | -
dATP:pyruvate O2-phosphotransferase | Phosphoenolpyruvate + H+ + dGDP <-> Pyruvate + dGTP | cytosol | 2.7.1.40 | sag:SAG0941 | -
GTP:pyruvate 2-O-phosphotransferase | GDP + Phosphoenolpyruvate + H+ <-> Pyruvate + GTP | cytosol | 2.7.1.40 | sag:SAG0941 | -
dATP:pyruvate 2-O-phosphotransferase | Phosphoenolpyruvate + H+ + dADP <-> Pyruvate + dATP | cytosol | 2.7.1.40 | sag:SAG0941 | -
2'-Deoxyadenosine 5'-Triphosphate:Oxydized-Thioredoxin 2'-Oxidoreductase | ATP + trdrd <-> dATP + H2O + trdox | cytosol | 1.17.4.2 | cst:CLOST_2257 | -
Dadp Phosphotransferase | ATP + dADP <-> ADP + dATP | cytosol | 2.7.4.6 | sag:SAG0905 | -
2'-Deoxyadenosine 5'-diphosphate:oxidized-thioredoxin | ADP + trdrd <-> dADP + H2O + trdox | cytosol | 1.17.4.1 | sag:SAG0418 or abi:Aboo_1160 or sag:SAG0819 or sage:EN72_02505 or sagm:BSA_9060 or jpo:G7058_09485 | -
Atp:Damp Phosphotransferase | dAMP + ATP + H+ <-> ADP + dADP | cytosol | 2.7.4.11, 2.7.4.3 | sag:SAG0079 | -
2'-Deoxyguanosine 5'-Triphosphate:Oxydized-Thioredoxin 2'-Oxidoreductase | GTP + trdrd <-> H2O + dGTP + trdox | cytosol | 1.17.4.2 | cst:CLOST_2257 | -
XTP pyrophosphohydrolase | XTP + H2O -> XMP + PPi + 2 H+ | cytosol | 3.6.1.-, 3.6.1.19, 3.6.1.66 | ntr:B0W44_04475 or sag:SAG1599 | -
IMP dehydrogenase | H2O + NAD + IMP <-> NADH + H+ + XMP | cytosol | 1.1.1.205 | mvu:Metvu_1243 or acf:AciM339_0729 or sag:SAG2159 | -
Xanthosine 5'-Phosphate Phosphohydrolase | H2O + XMP -> Phosphate + Xanthosine | cytosol | 3.1.3.5 | sagm:BSA_14120 or bih:BIP78_1623 or paee:R70331_06225 or llm:llmg_0192 | -
RXN0-363 | Xanthosine + H2O <-> D-Ribose + XAN | cytosol | 3.2.2.1, 3.2.2.8 | sag:SAG0528 | -
Xmp:Pyrophosphate Phosphoribosyltransferase | PRPP + XAN -> PPi + H+ + XMP | cytosol | 2.4.2.22, 2.4.2.8 | jep:BW721_03230 or sag:SAG0015 or sag:SAG1086 | -
Gmp Synthetase | ATP + NH3 + XMP -> PPi + AMP + 3 H+ + GMP | cytosol | 6.3.4.1, 6.3.5.2 | sag:SAG0967 | -
5'-AMP nucleotidase | H2O + GMP <-> Phosphate + Guanosine | cytosol | 3.1.3.5 | sagm:BSA_14120 or bih:BIP78_1623 or paee:R70331_06225 or llm:llmg_0192 | -
Guanosine ribohydrolase | Guanosine + H2O <-> Guanine + beta-D-Ribofuranose | cytosol | 3.2.2.1 | sag:SAG0528 | -
Diphosphate 5-Phospho-Alpha-D-Ribosyltransferase | PRPP + Guanine -> PPi + H+ + GMP | cytosol | 2.4.2.22, 2.4.2.7, 2.4.2.8 | jep:BW721_03230 or sag:SAG0015 or sag:SAG1205 or syf:Synpcc7942_2454 or sag:SAG1086 | -
Inosine-5'-Phosphate:Nadp+ Oxidoreductase (Aminating) | NADPH + 2 H+ + GMP -> NADP + NH3 + IMP | cytosol | 1.6.6.8, 1.7.1.7 | san:gbs1154 | -
ADENYLOSUCCINATE-SYNTHASE-RXN | GTP + L-Aspartate + IMP -> Adenylosuccinate + Phosphate + GDP + 2 H+ | cytosol | 6.3.4.4 | sag:SAG1818 | -
6-N-(1,2-dicarboxyethyl)AMP AMP-lyase | Adenylosuccinate <-> AMP + Fumarate | cytosol | 4.3.2.2 | sag:SAG0047 | -
6-N-(1,2-Dicarboxyethyl)Amp Amp-Lyase | SAICAR <-> Fumarate + AICAR | cytosol | 4.3.2.2 | sag:SAG0047 | -
10-Formyltetrahydrofolate:5'-phosphoribosyl-5-amino-4- | AICAR + 10-Formyltetrahydrofolate <-> FAICAR + Tetrahydrofolate | cytosol | 2.1.2.3 | sag:SAG0030 | -
Phosphoribosylglycinamide Formyltransferase | 10-Formyltetrahydrofolate + GAR <-> H+ + Tetrahydrofolate + N-Formyl-GAR | cytosol | 2.1.2.2 | san:gbs0027 | -
Phosphoribosylformylglycinamidine Synthase | N-Formyl-GAR + H2O + ATP + L-Glutamine -> 5'-Phosphoribosylformylglycinamidine + ADP + Phosphate + L-Glutamate + H+ | cytosol | 6.3.5.3 | san:gbs0024 | -
Phosphoribosylformylglycinamidine Cyclo-Ligase | ATP + 5'-Phosphoribosylformylglycinamidine <-> AIR + ADP + Phosphate + H+ | cytosol | 6.3.3.1 | bpro:PMF13cell1_05378 or san:gbs0026 | -
5-Amino-1-(5-Phospho-D-Ribosyl)Imidazole:Carbon-Dioxide Ligase (Adp-Forming) | ATP + H2CO3 + AIR -> 5-phosphoribosyl-5-carboxyaminoimidazole + ADP + Phosphate + 2 H+ | cytosol | 6.3.4.18 | sag:SAG0045 | -
IMP 1,2-hydrolase (decyclizing) | FAICAR -> H2O + IMP | cytosol | 2.1.2.3, 3.5.4.10 | sag:SAG0030 | -
5'-AMP nucleotidase | H2O + IMP <-> Phosphate + Inosine | cytosol | 3.1.3.5, 3.1.3.99 | sagm:BSA_14120 or bih:BIP78_1623 or paee:R70331_06225 or llm:llmg_0192 | -
Adenosine Deaminase | Adenosine + H2O + H+ <-> Inosine + NH3 | cytosol | 3.5.4.4 | sag:SAG0538 | -
Inosinase | H2O + Inosine <-> HYXN + beta-D-Ribofuranose | cytosol | 3.2.2.1, 3.2.2.2 | sag:SAG0528 | -
Inosine:Phosphate Alpha-D-Ribosyltransferase | HYXN + Ribose 1-phosphate -> Phosphate + Inosine | cytosol | 2.4.2.1, 2.4.2.15 | sag:SAG1178 or sagm:BSA_12590 | -
Deoxyinosine:orthophosphate ribosyltransferase | HYXN + deoxyribose-1-phosphate -> Phosphate + Deoxyinosine | cytosol | 2.4.2.1, 2.4.2.4 | sag:SAG1178 or sagm:BSA_12590 | -
Deoxyadenosine Aminohydrolase | Deoxyadenosine + H2O + H+ <-> Deoxyinosine + NH3 | cytosol | 3.5.4.4 | sag:SAG0538 | -
Hypoxanthine Phosphoribosyltransferase | PRPP + HYXN -> PPi + H+ + IMP | cytosol | 2.4.2.8 | sag:SAG0015 | -
N-Ribosyladenine Ribohydrolase | H2O + Adenosine <-> Adenine + beta-D-Ribofuranose | cytosol | 3.2.2.1, 3.2.2.7 | sag:SAG0528 | -
Purine Nucleoside Phosphorylase | Phosphate + Adenosine <-> Adenine + Ribose 1-phosphate | cytosol | 2.4.2.1 | sag:SAG1178 or sagm:BSA_12590 | -
Deoxyadenosine:orthophosphate ribosyltransferase | Adenine + deoxyribose-1-phosphate -> Phosphate + Deoxyadenosine | cytosol | 2.4.2.1 | sag:SAG1178 or sagm:BSA_12590 | -
ATP:deoxyadenosine 5'-phosphotransferase | ATP + Deoxyadenosine <-> ADP + H+ + dAMP | cytosol | 2.7.1.76 | ldb:Ldb2196 | -
2'-Deoxyadenosine 5'-monophosphate phosphohydrolase | H2O + dAMP -> Phosphate + Deoxyadenosine | cytosol | 3.1.3.5 | sagm:BSA_14120 or bih:BIP78_1623 or paee:R70331_06225 or llm:llmg_0192 | -
ADENPRIBOSYLTRAN-RXN | PRPP + Adenine -> PPi + AMP + H+ | cytosol | 2.4.2.7, 2.4.2.8 | sag:SAG0015 or sag:SAG1205 or syf:Synpcc7942_2454 | -
Xanthosine:Orthophosphate Ribosyltransferase | XAN + Ribose 1-phosphate -> Phosphate + Xanthosine | cytosol | 2.4.2.-, 2.4.2.1 | sag:SAG1178 or sagm:BSA_12590 | -
Purine Nucleoside Phosphorylase | Guanine + Ribose 1-phosphate -> Phosphate + Guanosine | cytosol | 2.4.2.1, 2.4.2.15 | sag:SAG1178 or sagm:BSA_12590 | -
Guanylate Kinase | ATP + H+ + GMP <-> ADP + GDP | cytosol | 2.7.4.8 | sag:SAG0313 | -
Deoxyguanosine:orthophosphate ribosyltransferase | Guanine + deoxyribose-1-phosphate -> Deoxyguanosine + Phosphate | cytosol | 2.4.2.1, 2.4.2.4 | sag:SAG1178 or sagm:BSA_12590 | -
GMP synthase | H2O + ATP + L-Glutamine + XMP -> PPi + AMP + L-Glutamate + 3 H+ + GMP | cytosol | 6.3.5.2 | sag:SAG0967 | -
GTP diphosphohydrolase (diphosphate-forming) | GTP + H2O -> GMP + PPi + 2 H+ | cytosol | 3.6.1.19, 3.6.1.8 | ntr:B0W44_04475 or sag:SAG1599 | -
Adenylate Cyclase, Nucleus | ATP -> cAMP + PPi + H+ | cytosol | 4.6.1.1 | arp:NIES39_E02730 or rga:RGR602_CH00817 or mtun:MTUNDRAET4_3141 or moc:BB934_28650 or bof:FQV39_14950 or ter:Tery_3412 or lfs:HFV01_24045 or dfl:DFE_0830 or aba:Acid345_2395 | -
Guanylate Cyclase, Nucleus | GTP -> cGMP + PPi + H+ | cytosol | 4.6.1.1, 4.6.1.2 | arp:NIES39_E02730 or rga:RGR602_CH00817 or mtun:MTUNDRAET4_3141 or moc:BB934_28650 or bof:FQV39_14950 or ter:Tery_3412 or lfs:HFV01_24045 or dfl:DFE_0830 or aba:Acid345_2395 | -
ATP:carbamate phosphotransferase | ADP + 2 H+ + Carbamoylphosphate -> ATP + CO2 + NH3 | cytosol | 2.7.2.2 | sagm:BSA_21150 or sags:SaSA20_1764 | -
Phosphoribosylaminoimidazole-Succinocarboxamide Synthetase | 5'-Phosphoribosyl-4-carboxy-5-aminoimidazole + ATP + L-Aspartate -> SAICAR + ADP + Phosphate + 2 H+ | cytosol | 6.3.2.6 | san:gbs0023 | -
Gtp Diphosphokinase | ATP + GTP <-> Guanosine 5'-triphosphate,3'-diphosphate + AMP + 2 H+ | cytosol | 2.7.6.5 | san:gbs1399 or lai:LAC30SC_07970 or sag:SAG1940 or sag:SAG1095 | -
Guanosine-5'-Triphosphate,3'-Diphosphate Pyrophosphatase | H2O + Guanosine 5'-triphosphate,3'-diphosphate -> Phosphate + H+ + Guanosine 3',5'-bis(diphosphate) | cytosol | 3.6.1.11, 3.6.1.40 | tav:G4V39_10830 | -
Guanosine-3',5'-bis(diphosphate) 3'-pyrophosphohydrolase | Guanosine 3',5'-bis(diphosphate) + H2O -> PPi + GDP | cytosol | 3.1.7.2 | sag:SAG1940 | -
Adp-Ribose Pyrophosphatase | ADPribose + H2O -> AMP + 2 H+ + ribose-5-phosphate | cytosol | 3.6.1.-, 3.6.1.13, 3.6.1.21 | sag:SAG1537 or sula:BFU36_10370 | -
Sulfate Adenylyltransferase | PPi + APS -> Sulfate + ATP | cytosol | 2.7.7.4 | fer:FNB15_04195 or xau:Xaut_1400 or cfm:BJL90_12025 or rpd:RPD_1153 or mym:A176_004709 or gur:Gura_3828 | -
Adenylylsulfate Kinase | ATP + APS <-> ADP + 3-phosphoadenylylsulfate + H+ | cytosol | 2.7.1.25 | fer:FNB15_04195 or xau:Xaut_1400 or cfm:BJL90_12025 or rpd:RPD_1153 or mym:A176_004709 or gur:Gura_3828 | -
5-carboxyamino-1-(5-phospho-D-ribosyl)imidazole carboxymutase | 5'-Phosphoribosyl-4-carboxy-5-aminoimidazole -> 5-phosphoribosyl-5-carboxyaminoimidazole + H+ | cytosol | 5.4.99.18 | sag:SAG0044 | -
Adenylokinase | ATP + AMP + H+ <-> 2 ADP | cytosol | 2.7.4.3 | sag:SAG0079 | -
3.6.4.9-RXN | H2O + ATP -> ADP + Phosphate + H+ | cytosol | 3.6.1.15, 3.6.1.3, 3.6.1.5 | dwd:DSCW_48280 or gfo:GFO_1184 or saf:SULAZ_1426 or sag:SAG0385 | -
APS:ATP adenylyltransferase | ATP + APS -> AppppA + Sulfate + H+ | cytosol | 2.7.7.53 | cef:CE0265 | -
ADP:ATP adenylyltransferase | ATP + ADP -> Phosphate + H+ + AppppA | cytosol | 2.7.7.53 | cef:CE0265 | -
5'-Nucleotidase | H2O + AMP -> Phosphate + Adenosine | cytosol | 3.1.3.5 | sagm:BSA_14120 or bih:BIP78_1623 or paee:R70331_06225 or llm:llmg_0192 | -
1-(5'-Phosphoribosyl)-5-Amino-4-Imidazolecarboxamide:Pyrophosphate Phosphoribosyltransferase | 5-Amino-4-imidazolecarboxyamide + PRPP -> AICAR + PPi + H+ | cytosol | 2.4.2.7 | sag:SAG1205 or syf:Synpcc7942_2454 | -
ATP:IDP phosphotransferase | ATP + IDP <-> ADP + ITP | cytosol | 2.7.4.6 | sag:SAG0905 | -
Inosine 5'-triphosphate pyrophosphohydrolase | ITP + H2O -> IMP + PPi + 2 H+ | cytosol | 3.6.1.-, 3.6.1.19, 3.6.1.8 | ntr:B0W44_04475 or sag:SAG1599 | -
ATP:ADP phosphatransferase | -> | several | - | sag:SAG0905 | - Closed in the default model.
Gdp Phosphotransferase | ATP + GDP <-> ADP + GTP | cytosol | 2.7.4.6 | sag:SAG0905 | -
Atp:Didp Phosphotransferase | dIDP + ATP <-> dITP + ADP | cytosol | 2.7.4.6 | sag:SAG0905 | -
2'-Deoxyinosine-5'-triphosphate pyrophosphohydrolase | dITP + H2O -> dIMP + PPi + 2 H+ | cytosol | 3.6.1.-, 3.6.1.19 | ntr:B0W44_04475 or sag:SAG1599 | -
Glutamine Ribosylpyrophosphate 5-Phosphate Amidotransferase | H2O + L-Glutamine + PRPP -> PPi + L-Glutamate + H+ + 5-Phosphoribosylamine | cytosol | 2.4.2.14 | san:gbs0025 | -
Phosphoribosylglycinamide Synthetase | 5-Phosphoribosylamine + ATP + Glycine -> GAR + ADP + Phosphate + H+ | cytosol | 6.3.4.13 | sag:SAG0043 | -
2',3'-Cyclic GMP 3'-nucleotidohydrolase | 2',3'-Cyclic GMP + H2O <-> Gp + H+ | cytosol | 3.1.4.16 | sagt:GBSCOH1_1736 | -
3'-nucleotidase (GMP) | H2O + Gp -> Phosphate + Guanosine | cytosol | 3.1.3.6 | sagt:GBSCOH1_1736 | -
2',3'-Cyclic AMP 3'-nucleotidohydrolase | 2',3'-Cyclic AMP + H2O <-> 3'-AMP + H+ | cytosol | 3.1.4.16 | sagt:GBSCOH1_1736 | -
3'-Adenosine monophosphate phosphohydrolase | H2O + 3'-AMP -> Phosphate + Adenosine | cytosol | 3.1.3.6 | sagt:GBSCOH1_1736 | -